AGORA2 Escherichia coli O26 H11 str CVM10224: CoA synthesis
Organism: Escherichia coli O26 H11 str CVM10224
12 reactions and 10 genes.

- 3-methyl-2-oxobutanoate + H2O + 5,10-Methylenetetrahydrofolate → 2-Dehydropantoate + 5,6,7,8-Tetrahydrofolate in the cytosol. 3-methyl-2-oxobutanoate hydroxymethyltransferase (EC 2.1.2.11), encoded by 1165953.3.962.peg.
- 2-Dehydropantoate + H+ + NADPH → NADP+ + (R)-Pantoate in the cytosol. 2-dehydropantoate 2-reductase (EC 1.1.1.169), encoded by 1165953.3.1090.peg.
- beta-alanine + ATP + (R)-Pantoate → AMP + H+ + (R)-Pantothenate + Diphosphate in the cytosol. pantothenate synthase (EC 6.3.2.1), encoded by 1165953.3.963.peg.
- ATP + (R)-Pantothenate → D-4-Phosphopantothenate + ADP + H+ in the cytosol. Pantothenate Kinase (EC 2.7.1.33), encoded by 1165953.3.3776_7.peg.
- D-4-Phosphopantothenate + ATP + L-cysteine → N-((R)-4-Phosphopantothenoyl)-L-cysteine + AMP + H+ + Diphosphate in the cytosol. Phosphopantothenate-Cysteine Ligase (EC 6.3.2.-, 6.3.2.5), encoded by BC18_RS15205.
- N-((R)-4-Phosphopantothenoyl)-L-cysteine + H+ → CO2 + Pantetheine 4-phosphate in the cytosol. Phosphopantothenoylcysteine Decarboxylase (EC 4.1.1.36), encoded by 1165953.3.2285.peg.
- ATP + H+ + Pantetheine 4-phosphate → Dephospho-CoA + Diphosphate in the cytosol. Phosphopantetheine Adenylyltransferase (Ec 2.7.7.3), encoded by 1165953.3.2280_15.peg.
- ATP + Dephospho-CoA → ADP + CoA + H+ in the cytosol. Dephospho Coenzyme A Kinase (EC 2.7.1.24), encoded by 1165953.3.993_12.peg.
- ATP + pantetheine ⇌ ADP + H+ + Pantetheine 4-phosphate in the cytosol. ATP:Pantothenate 4-Phosphotransferase (EC 2.7.1.33), encoded by 1165953.3.3776_7.peg.
- D-4-Phosphopantothenate + CTP + L-cysteine → N-((R)-4-Phosphopantothenoyl)-L-cysteine + CMP + H+ + Diphosphate in the cytosol. (R)-4-Phosphopantothenate:L-Cysteine Ligase Ec:6.3.2.5, encoded by 1165953.3.2285.peg.
- apoprotein + CoA → acyl carrier protein + H+ + adenosine 3,5-bismonophosphate(4-) in the cytosol. acyl-carrier protein synthase (EC 2.7.8.7), encoded by BC18_RS26360.
- acyl carrier protein + H2O → apoprotein + H+ + Pantetheine 4-phosphate in the cytosol. [acyl-carrier-protein] phosphodiesterase (EC 3.1.4.14), encoded by BC18_RS21270.

Genes: BC18_RS26360, BC18_RS21270, 1165953.3.993_12.peg, 1165953.3.1090.peg, 1165953.3.962.peg, 1165953.3.963.peg, 1165953.3.3776_7.peg, 1165953.3.2285.peg, BC18_RS15205, 1165953.3.2280_15.peg